Exchange and demand reactions in Mycoplasmoides pneumoniae 39443
Subsystem of 1263761.3 (emmamglass/Bacterial_Pathogens_GENRE_Database), a genome-scale metabolic model of Mycoplasmoides pneumoniae 39443. It holds 47 reactions.

Boundary reactions, extracellular, both ways: Fe2+; PRPP; 3-Methyl-2-oxobutanoate; Na+; Co3+; Sulfite; Dethiobiotin; N2; Ca2+; Episterol; L-Histidine; Squalene 2,3-oxide; FADH2; hexacosanoate; L-met-L-ala; Mn2+; Mg; Glycerophosphoglycerol; TPP; K+; 3MOP; H+; methymenaquinol 7; L-Alanine; L-Arginine; L-Asparagine; L-Aspartate; L-Cysteine; L-Glutamine; L-Glutamate; Glycine; L-Isoleucine; L-Leucine; L-Lysine; L-Methionine; L-Phenylalanine; L-Proline; L-Serine; L-Threonine; L-Tryptophan; L-Tyrosine; L-Valine; D-Glucose; Co2+; Cl-; Histidine.
Boundary reactions, cytosol, leaves the system: Biomass.